Path2Models BMID000000141138: Amino sugar and nucleotide sugar metabolism
Organism: Haloquadratum walsbyi (strain DSM 16790 / HBSQ001)
18 reactions and 31 genes.
The model assigns no subsystems; reactions are grouped by the KEGG pathway of their KEGG reaction, so a group may be only a fragment of its pathway. Arrows are two-way because the pipeline did not curate directions.

- H2O + N-acetyl-alpha-D-mannosamine + phosphoenolpyruvate ⇌ N-acetylneuraminate + phosphate in the intracellular. phosphoenolpyruvate:N-acetyl-D-mannosamine C-(1-carboxyvinyl)transferase (phosphate-hydrolysing, 2-carboxy-2-oxoethyl-forming) (EC 2.5.1.56, 4.1.3.19), encoded by HQ_RS12830 [HQ3519A]. KEGG R01804.
- H(+) + diphosphate(3-) + CMP-N-acetyl-beta-neuraminate ⇌ N-acetylneuraminate + CTP(3-) in the intracellular. CTP:N-acetylneuraminate cytidylyltransferase (EC 2.7.7.43), encoded by HQ_RS12825 [HQ3518A]. KEGG R01117.
- H(+) + diphosphate(3-) + CMP-N-glycoloyl-beta-neuraminate(2-) ⇌ N-glycoloylneuraminate + CTP(3-) in the intracellular. CTP:N-glycoloylneuraminate cytidylyltransferase (EC 2.7.7.43), encoded by HQ_RS12825 [HQ3518A]. KEGG R04215.
- N-acetyl-D-mannosamine-6-phosphate + H2O + phosphoenolpyruvate ⇌ N-acetylneuraminate-9-phosphate + phosphate in the intracellular. phosphoenolpyruvate:N-acetyl-D-mannosamine-6-phosphate C-(1-carboxyvinyl)transferase (phosphate-hydrolysing, 2-carboxy-2-oxoethyl-forming) (EC 2.5.1.56, 2.5.1.57), encoded by HQ_RS12830 [HQ3519A]. KEGG R04435.
- H2O + UDP-alpha-D-6-sulfoquinovose ⇌ UDP-D-glucose(2-) + HSO(3)(-) in the intracellular. UDP-6-sulfo-6-deoxyglucose sulfohydrolase (EC 3.13.1.1), encoded by MetaCyc_GJSR_2091_MONOMER. KEGG R05775.
- H2O + UDP-D-glucose(2-) + 2 NAD(+) ⇌ 3 H(+) + 2 NADH(2-) + UDP-alpha-D-glucuronate(3-) in the intracellular. UDP-glucose:NAD+ 6-oxidoreductase (EC 1.1.1.22), encoded by aglM [HQ2680A] or MetaCyc_GJSR_1781_MONOMER. KEGG R00286.
- UDP-D-glucose(2-) ⇌ UDP-alpha-D-galactose in the intracellular. UDP-glucose 4-epimerase (EC 5.1.3.2), encoded by HQ_RS07590 [HQ2494A] or HQ_RS08425 [HQ2650A] or HQ_RS08590 [HQ2683A] or HQ_RS10135 [HQ2985A] or HQ_RS10140 [HQ2986A] or HQ_RS12780 [HQ3509A] or HQ_RS12785 [HQ3510A] or MetaCyc_GJSR_1583_MONOMER or MetaCyc_GJSR_1751_MONOMER or MetaCyc_GJSR_1784_MONOMER or MetaCyc_GJSR_2092_MONOMER or MetaCyc_GJSR_2093_MONOMER or MetaCyc_GJSR_2641_MONOMER or MetaCyc_GJSR_2642_MONOMER. KEGG R00291.
- beta-D-fructofuranose 6-phosphate(2-) ⇌ alpha-D-glucose 6-phosphate(2-) in the intracellular. alpha-D-Glucose 6-phosphate ketol-isomerase (EC 5.3.1.9), encoded by HQ_RS10740 [HQ3101A] or MetaCyc_GJSR_2212_MONOMER. KEGG R02740.
- alpha-D-glucose 6-phosphate(2-) ⇌ alpha-D-glucose 1-phosphate(2-) in the intracellular. alpha-D-Glucose 1-phosphate 1,6-phosphomutase (EC 5.4.2.10, 5.4.2.2, 5.4.2.5, 5.4.2.6, 5.4.2.8), encoded by glmM [HQ1024A] or MetaCyc_GJSR_25_MONOMER or MetaCyc_GJSR_554_MONOMER or MetaCyc_GJSR_2810_MONOMER. KEGG R00959.
- H(+) + alpha-D-glucose 6-phosphate(2-) + ADP ⇌ ATP + alpha-D-glucose in the intracellular. ATP:alpha-D-glucose 6-phosphotransferase (EC 2.7.1.1, 2.7.1.2), encoded by HQ_RS10775 [HQ3108A]. KEGG R01786.
- an oligophosphate + alpha-D-glucose ⇌ an oligophosphate + alpha-D-glucose 6-phosphate(2-) in the intracellular. Polyphosphate:D-glucose 6-phosphotransferase (EC 2.7.1.63), encoded by HQ_RS10775 [HQ3108A]. KEGG R02189.
- alpha-D-mannose 1-phosphate(2-) ⇌ D-mannopyranose 6-phosphate(2-) in the intracellular. D-mannose 6-phosphate 1,6-phosphomutase (EC 5.4.2.8), encoded by glmM [HQ1024A]. KEGG R01818.
- H(+) + GTP + alpha-D-mannose 1-phosphate(2-) ⇌ diphosphate(3-) + GDP-alpha-D-mannose in the intracellular. GTP:alpha-D-mannose-1-phosphate guanylyltransferase (EC 2.7.7.13), encoded by HQ_RS11530 [HQ3261A] or MetaCyc_GJSR_2378_MONOMER. KEGG R00885.
- H(+) + GDP-alpha-D-mannose + phosphate ⇌ H(+) + GDP(2-) + alpha-D-mannose 1-phosphate(2-) in the intracellular. GDP:D-mannose-1-phosphate guanylyltransferase (EC 2.7.7.22), encoded by HQ_RS11530 [HQ3261A]. KEGG R00883.
- H(+) + diphosphate(3-) + UDP-N-acetyl-alpha-D-glucosamine(2-) ⇌ H(+) + UTP (3-) + N-acetyl-alpha-D-glucosamine 1-phosphate(2-) in the intracellular. UTP:N-acetyl-alpha-D-glucosamine-1-phosphate uridylyltransferase (EC 2.7.7.23), encoded by glmU [HQ2992A]. KEGG R00416.
- H(+) + CoA + N-acetyl-alpha-D-glucosamine 1-phosphate(2-) ⇌ acetyl-CoA(4-) + alpha-D-glucosamine 1-phosphate(1-) in the intracellular. Acetyl-CoA:D-glucosamine-1-phosphate N-acetyltransferase (EC 2.3.1.157), encoded by glmU [HQ2992A]. KEGG R05332.
- L-glutamine zwitterion + beta-D-fructofuranose 6-phosphate(2-) ⇌ 2-ammonio-2-deoxy-D-glucopyranose 6-phosphate(1-) + L-glutamate in the intracellular. L-glutamine:D-fructose-6-phosphate isomerase (deaminating) (EC 2.6.1.16), encoded by glmS [HQ2990A] or MetaCyc_GJSR_2097_MONOMER. KEGG R00768.
- H2O + 2-ammonio-2-deoxy-D-glucopyranose 6-phosphate(1-) ⇌ NH4(+) + beta-D-fructofuranose 6-phosphate(2-) in the intracellular. D-glucosamine-6-phosphate aminohydrolase (ketol isomerizing) (EC 3.5.99.6), encoded by glmS [HQ2990A]. KEGG R00765.

Genes: HQ_RS10740, MetaCyc_GJSR_2212_MONOMER, glmM, MetaCyc_GJSR_25_MONOMER, MetaCyc_GJSR_554_MONOMER, MetaCyc_GJSR_2810_MONOMER, HQ_RS10775, aglM, MetaCyc_GJSR_1781_MONOMER, HQ_RS11530, MetaCyc_GJSR_2378_MONOMER, HQ_RS07590, HQ_RS08425, HQ_RS08590, HQ_RS10135, HQ_RS10140, HQ_RS12780, HQ_RS12785, MetaCyc_GJSR_1583_MONOMER, MetaCyc_GJSR_1751_MONOMER, MetaCyc_GJSR_1784_MONOMER, MetaCyc_GJSR_2092_MONOMER, MetaCyc_GJSR_2093_MONOMER, MetaCyc_GJSR_2641_MONOMER, MetaCyc_GJSR_2642_MONOMER, glmS, MetaCyc_GJSR_2097_MONOMER, glmU, HQ_RS12825, HQ_RS12830, MetaCyc_GJSR_2091_MONOMER